Aminobenzoate degradation in Streptomyces avermitilis (strain ATCC 31267 / DSM 46492 / JCM 5070 / NCIMB 12804 / NRRL 8165 / MA-4680)
Subsystem of Path2Models BMID000000141877, a genome-scale metabolic model of Streptomyces avermitilis (strain ATCC 31267 / DSM 46492 / JCM 5070 / NCIMB 12804 / NRRL 8165 / MA-4680). It holds 23 reactions and 40 genes.
The model assigns no subsystems; reactions are grouped by the KEGG pathway of their KEGG reaction, so a group may be only a fragment of its pathway. Arrows are two-way because the pipeline did not curate directions.

1. (S)-3-Hydroxybutanoyl-CoA hydro-lyase (MNXR1863_i), EC 4.2.1.-, 4.2.1.116, 4.2.1.17, 4.2.1.55
   H2O + crotonoyl-CoA(4-) <=> (S)-3-hydroxybutanoyl-CoA(4-)  (intracellular)
   Genes: SAVERM_RS06695 [SAV_1245] or SAVERM_RS08890 [SAV_1680] or SAVERM_RS19955 [SAV_3863] or SAVERM_RS31925 [SAV_6203] or SAVERM_RS04075 [SAV_717] or SAVERM_RS37070 [SAV_7216] or MetaCyc_GJU1_497_MONOMER or MetaCyc_GJU1_641_MONOMER or MetaCyc_GJU1_1676_MONOMER or MetaCyc_GJU1_2807_MONOMER or MetaCyc_GJU1_3144_MONOMER or MetaCyc_GJU1_3351_MONOMER or MetaCyc_GJU1_3838_MONOMER or MetaCyc_GJU1_3858_MONOMER or MetaCyc_GJU1_6509_MONOMER

2. 4-Nitrophenyl phosphate phosphohydrolase (MNXR6332_i), EC 3.1.3.1, 3.1.3.2, 3.1.3.41
   H2O + 4-nitrophenyl phosphate <=> H(+) + 4-nitrophenolate + phosphate  (intracellular)
   Genes: SAVERM_RS30500 [SAV_5915] or SAVERM_RS31615 [SAV_6139] or SAVERM_RS36295 [SAV_7064]

3. R05548 (MNXR59877_i), EC 3.1.8.1
   H2O + paraoxon <=> 2 H(+) + diethylphosphate + 4-nitrophenolate  (intracellular)
   Genes: MetaCyc_GJU1_1449_MONOMER

4. R05486 (MNXR36186_i)
   H2O + diethylthiophosphate <=> H(+) + diethylphosphate + hydrogen sulfide  (intracellular)

5. R05421 (MNXR16090_i), EC 3.1.8.1
   H2O + parathion <=> 2 H(+) + diethylthiophosphate + 4-nitrophenolate  (intracellular)
   Genes: MetaCyc_GJU1_1449_MONOMER

6. Parathion,reduced-flavoprotein:oxygen oxidoreductase (MNXR59817_i), EC 1.14.14.1
   H2O + an oxidized flavoprotein + paraoxon + sulfur <=> a reduced flavoprotein + parathion + dioxygen  (intracellular)
   Genes: SAVERM_RS23450 [SAV_4539] or SAVERM_RS03370 [SAV_575] or SAVERM_RS38115 [SAV_7426]

7. R06851 (MNXR16938_i), EC 1.14.13.-
   H2O + NADP(+) + benzene-1,2,4-triol <=> H(+) + hydroquinone + dioxygen + NADPH  (intracellular)
   Genes: SAVERM_RS27960 [SAV_5416]

8. R05265 (MNXR15996_i), EC 1.14.-.-
   3 H(+) + 2-hydroxy-4-nitrophenolate + dioxygen <=> nitrite + H2O + benzene-1,2,4-triol  (intracellular)
   Genes: SAVERM_RS10465 [SAV_1987] or SAVERM_RS10835 [SAV_2061] or SAVERM_RS12415 [SAV_2377] or SAVERM_RS18270 [SAV_3536] or SAVERM_RS19110 [SAV_3704] or SAVERM_RS20040 [SAV_3882] or SAVERM_RS32160 [SAV_6249] or SAVERM_RS04645 [SAV_838]

9. nitrobenzene 1,2-dioxygenase (MNXR17485_i), EC 1.14.-.-
   H(+) + dioxygen + nitrobenzene <=> nitrite + catechol  (intracellular)
   Genes: SAVERM_RS10465 [SAV_1987] or SAVERM_RS10835 [SAV_2061] or SAVERM_RS12415 [SAV_2377] or SAVERM_RS18270 [SAV_3536] or SAVERM_RS19110 [SAV_3704] or SAVERM_RS20040 [SAV_3882] or SAVERM_RS32160 [SAV_6249] or SAVERM_RS04645 [SAV_838]

10. Anthranilate,NADH:oxygen oxidoreductase (1,2-hydroxylating, deaminating, decarboxylating) (MNXR6101_i), EC 1.14.12.1
   3 H(+) + NADH(2-) + anthranilate + dioxygen <=> CO(2) + NH4(+) + catechol + NAD(+)  (intracellular)
   Genes: SAVERM_RS32545 [SAV_6327] or SAVERM_RS35725 [SAV_6955]

11. Anthranilate,NADPH:oxygen oxidoreductase (1,2-hydroxylating, deaminating, decarboxylating) (MNXR5836_i), EC 1.14.12.1
   3 H(+) + anthranilate + dioxygen + NADPH <=> CO(2) + NH4(+) + catechol + NADP(+)  (intracellular)
   Genes: SAVERM_RS32545 [SAV_6327] or SAVERM_RS35725 [SAV_6955]

12. aniline dioxygenase (MNXR17479_i), EC 1.14.-.-
   dioxygen + aniline <=> NH4(+) + catechol  (intracellular)
   Genes: SAVERM_RS10465 [SAV_1987] or SAVERM_RS10835 [SAV_2061] or SAVERM_RS12415 [SAV_2377] or SAVERM_RS18270 [SAV_3536] or SAVERM_RS19110 [SAV_3704] or SAVERM_RS20040 [SAV_3882] or SAVERM_RS32160 [SAV_6249] or SAVERM_RS04645 [SAV_838]

13. Acylamide aminohydrolase (MNXR9831_i), EC 3.5.1.13, 3.5.1.4, 3.5.5.1
   H2O + benzamide <=> NH4(+) + benzoate  (intracellular)
   Genes: SAVERM_RS37335 [SAV_7269] or SAVERM_RS37715 [SAV_7345]

14. Benzoyl phosphate phosphohydrolase (MNXR59251_i), EC 3.6.1.7
   H2O + Benzoyl phosphate <=> 2 H(+) + benzoate + phosphate  (intracellular)
   Genes: SAVERM_RS13845 [SAV_2659]

15. benzoate:CoA ligase (AMP-forming) (MNXR9744_i), EC 6.2.1.25
   diphosphate(3-) + AMP + benzoyl-CoA <=> CoA + benzoate + ATP  (intracellular)

16. anthranilyl-CoA,NADH:oxygen oxidoreductase (de-aromatizing) (MNXR56763_i), EC 1.14.13.40
   H2O + 2 NADP(+) + 2-Amino-5-oxo-cyclohex-1-enecarboxy-CoA <=> H(+) + anthraniloyl-CoA(4-) + dioxygen + 2 NADPH  (intracellular)
   Genes: SAVERM_RS12105 [SAV_2315]

17. anthranilyl-CoA,NADH:oxygen oxidoreductase (de-aromatizing) (MNXR59580_i), EC 1.14.13.40
   H2O + 2 NAD(+) + 2-Amino-5-oxo-cyclohex-1-enecarboxy-CoA <=> H(+) + 2 NADH(2-) + anthraniloyl-CoA(4-) + dioxygen  (intracellular)
   Genes: SAVERM_RS12105 [SAV_2315]

18. Anthranilate:CoA ligase (AMP-forming) (MNXR8589_i), EC 6.2.1.32
   diphosphate(3-) + anthraniloyl-CoA(4-) + AMP <=> CoA + anthranilate + ATP  (intracellular)
   Genes: SAVERM_RS12065 [SAV_2307]

19. R07697 (MNXR17476_i), EC 1.14.-.-
   boric acid + phenol <=> phenylboronic acid + dioxygen  (intracellular)
   Genes: SAVERM_RS10465 [SAV_1987] or SAVERM_RS10835 [SAV_2061] or SAVERM_RS12415 [SAV_2377] or SAVERM_RS18270 [SAV_3536] or SAVERM_RS19110 [SAV_3704] or SAVERM_RS20040 [SAV_3882] or SAVERM_RS32160 [SAV_6249] or SAVERM_RS04645 [SAV_838]

20. 4-Hydroxybenzaldehyde:NADP+ oxidoreductase (MNXR10055_i), EC 1.2.1.-, 1.2.1.64, 1.2.1.7
   H2O + NADP(+) + 4-hydroxybenzaldehyde <=> 2 H(+) + 4-hydroxybenzoate + NADPH  (intracellular)

21. 4-Hydroxybenzoate:CoA ligase (AMP-forming) (MNXR8588_i), EC 6.2.1.27
   diphosphate(3-) + AMP + 4-hydroxybenzoyl-CoA(4-) <=> CoA + 4-hydroxybenzoate + ATP  (intracellular)
   Genes: MetaCyc_GJU1_3893_MONOMER

22. mandelate racemase (MNXR6778_i), EC 5.1.2.2
   (S)-mandelate <=> (R)-mandelate  (intracellular)
   Genes: MetaCyc_GJU1_7379_MONOMER

23. benzoyl-CoA:acceptor oxidoreductase (MNXR56609_i), EC 1.3.7.9
   2 H(+) + reduced ferredoxin + 4-hydroxybenzoyl-CoA(4-) <=> oxidized ferredoxin + H2O + benzoyl-CoA  (intracellular)